Cardiolipin Biosynthesis CL(14:1(9Z)/18:1(11Z)/18:1(11Z)/22:1(9Z)) (SMP0010454, PW011312)

Organism: Saccharomyces cerevisiae
Category: Metabolite Pathway / Metabolic

Description:
The biosynthesis of cardiolipin (CL) begins in the endoplasmic reticulum. Glycerone phosphate interacts with an NADPH resulting in the release of NADP and glycerol 3-phosphate. Glycerol 3-phosphate reacts with glycerol-3-phosphate O-acyltransferase resulting in the release of 1-acyl-sn-glycerol 3-phosphate (lysophosphatidic acid or LysoPA). The resulting compound reacts with an acyl-CoA via lysophosphatidate acyltransferase, resulting in the release of a phosphatidic acid (PA or 1,2-diacyl-sn-glycerol 3-phosphate). Phosphatidic acid is transported to the mitochondrial outer membrane. Once in, it gets transported into the mitochondrial inner membrane. The phosphatidic acid reacts with cytidine triphosphate through a phosphatidate cytidyltransferase resulting in the release of a CDP-diacylglycerol (CDP-DG). The resulting compound reacts with a glycerol 3-phosphate through a CDP-diacylglycerol-glycerol-3-phosphate 3-phosphatidyltransferase resulting in the release of cytidine monophosphate and phosphatidylglycerophosphate (PGP). PGP reacts with phosphatidylglycerophosphatase GEP4 resulting in the release of phosphatidylglycerol (PG). PG reacts with a CDP-DG through a cardiolipin synthase resulting in the release of CL and cytidine monophosphate. Cardiolipin remodelling begins with the removal of an acyl chain to form 1-monolysocardiolipin (1-MLCL) via the lipase Cld1p. This is followed by the enzyme Taz1p transferring an acyl chain from a phospholipid (e.g. phosphatidylcholine) to reform cardiolipin.

Reactions and transport:
1. Hydrogen Ion + Glycerone phosphate + NADPH => NADP + Glycerol 3-phosphate
2. (2E)-Hexadecenoyl-CoA + Glycerol 3-phosphate => Coenzyme A + 1-palmitoylglycerol 3-phosphate; catalyst: Glycerol-3-phosphate O-acyltransferase (GPT2, SCT1)
3. Palmityl-CoA + 1-palmitoylglycerol 3-phosphate => Coenzyme A + PA(14:1(9Z)/18:1(11Z)); catalyst: oleoyl-CoA: lysophosphatidate acyltransferase (LOA1, ALE1, TGL4, SLC1, TGL5)
4. Transport: PA(14:1(9Z)/18:1(11Z)) [Endoplasmic Reticulum] => PA(14:1(9Z)/18:1(11Z)) [Mitochondrial Outer Membrane]; transporter: ERMES COMPLEX (MMM1, MDM12, MDM10, MDM34)
5. Transport: PA(14:1(9Z)/18:1(11Z)) [Mitochondrial Outer Membrane] => PA(14:1(9Z)/18:1(11Z)) [Inner Membrane]; transporter: Ups1/Mdm35p heterodimer (UPS1, MDM35)
6. Cytidine triphosphate + PA(14:1(9Z)/18:1(11Z)) + Hydrogen Ion => CDP-DG(14:1(9Z)/18:1(11Z)) + Pyrophosphate; catalyst: Phosphatidate cytidylyltransferase (CDS1, TAM41); EC 2.7.7.41
7. CDP-DG(14:1(9Z)/18:1(11Z)) + Glycerol 3-phosphate => Cytidine monophosphate + PGP(14:1(9Z)/18:1(11Z)) + Hydrogen Ion; catalyst: CDP-diacylglycerol--glycerol-3-phosphate 3-phosphatidyltransferase (PGS1); EC 2.7.8.5
8. PGP(14:1(9Z)/18:1(11Z)) + Water => PG(14:1(9Z)/18:1(11Z)) + Phosphate; catalyst: Phosphatidylglycerophosphatase GEP4, mitochondrial (GEP4); EC 3.1.3.27
9. CDP-DG(18:1(11Z)/22:1(9Z)) + PG(14:1(9Z)/18:1(11Z)) => Cytidine monophosphate + Hydrogen Ion + CL(14:1(9Z)/18:1(11Z)/18:1(11Z)/22:1(9Z)); catalyst: Cardiolipin synthase (CMP-forming) (CRD1); EC 2.7.8.41
10. CL(14:1(9Z)/18:1(11Z)/18:1(11Z)/22:1(9Z)) => CL(14:1(9Z)/18:1(11Z)/18:1(11Z)/22:1(9Z)) (the change is not specified)
11. CL(14:1(9Z)/18:1(11Z)/18:1(11Z)/22:1(9Z)) => 1-MLCL(0:0/16:0/16:0/16:0); catalyst: lipase Cldp1 (CENPK1137D_3078)
12. 1-MLCL(0:0/16:0/16:0/16:0) => 2-MLCL(16:0/16:0/16:0/0:0)
13. 2-MLCL(16:0/16:0/16:0/0:0) => 2-MLCL(16:0/16:0/16:0/0:0) (the change is not specified)
14. 2-MLCL(16:0/16:0/16:0/0:0) => CL(14:1(9Z)/18:1(11Z)/18:1(11Z)/22:1(9Z)); catalyst: transacylase Taz1p (CENPK1137D_1833)

Proteins:
Glycerol-3-phosphate O-acyltransferase 2 (GPT2, P36148); Glycerol-3-phosphate O-acyltransferase 1 (SCT1, P32784); acyl-CoA:lyso-phospholipid acyltransferase (ALE1, Q08548); Probable 1-acyl-sn-glycerol-3-phosphate acyltransferase (SLC1, P33333); Lipase 4 (TGL4, P36165); Lysophosphatidic acid:oleoyl-CoA acyltransferase 1 (LOA1, Q06508); Lipase 5 (TGL5, Q12043); CDP-diacylglycerol--glycerol-3-phosphate 3-phosphatidyltransferase (PGS1, P25578); Phosphatidate cytidylyltransferase, mitochondrial (TAM41, P53230); Phosphatidylglycerophosphatase GEP4, mitochondrial (GEP4, P38812); Protein UPS1, mitochondrial (UPS1, Q05776); Mitochondrial distribution and morphology protein 34 (MDM34, P53083); Phosphatidate cytidylyltransferase (CDS1, P38221); Mitochondrial distribution and morphology protein 35 (MDM35, O60200); Maintenance of mitochondrial morphology protein 1 (MMM1, P41800); Mitochondrial distribution and morphology protein 10 (MDM10, P18409); Mitochondrial distribution and morphology protein 12 (MDM12, Q92328); Cardiolipin synthase (CMP-forming) (CRD1, Q07560); lipase Cldp1 (CENPK1137D_3078, N1P9W4); transacylase Taz1p (CENPK1137D_1833, N1NWI7)

Metabolites:
(2E)-Hexadecenoyl-CoA; 1-MLCL(0:0/16:0/16:0/16:0); 1-palmitoylglycerol 3-phosphate; 2-MLCL(16:0/16:0/16:0/0:0); CDP-DG(14:1(9Z)/18:1(11Z)); CDP-DG(18:1(11Z)/22:1(9Z)); CL(14:1(9Z)/18:1(11Z)/18:1(11Z)/22:1(9Z)); Coenzyme A; Cytidine monophosphate; Cytidine triphosphate; Glycerol 3-phosphate; Glycerone phosphate; Hydrogen Ion; NADP; NADPH; PA(14:1(9Z)/18:1(11Z)); PG(14:1(9Z)/18:1(11Z)); PGP(14:1(9Z)/18:1(11Z)); Palmityl-CoA; Phosphate; Pyrophosphate; Water

References:
PMID 8196651, PMID 7961476, PMID 15210723, PMID 7476212, PMID 8789261, PMID 9169874, PMID 11544256, PMID 8196765, PMID 24374639, PMID 7608137, PMID 1332308, PMID 8972579, PMID 8203164